The Consensus Genome-Scale Metabolic Model of Kluyveromyces marxianus (LabFisUFV/KmarxianusEthanol): Oxidative phosphorylation
Organism: Kluyveromyces marxianus
3 reactions and 22 genes.

- ADP [mitochondrion] + 3 H+ [cytoplasm] + phosphate [mitochondrion] -> ATP [mitochondrion] + 3 H+ [mitochondrion] + H2O [mitochondrion]. ADP[m]+3 H+[c]+phosphate[m]=>ATP[m]+3 H+[m]+H2O[m], encoded by ATP6 or KLMA_50597 or KLMA_90009 or KLMA_90012 or MOS1 or STV1 or VMA11 or VMA16 or VMA3 or VPH1.
- 4 ferrocytochrome c [mitochondrion] + 6 H+ [mitochondrion] + oxygen [mitochondrion] -> 4 ferricytochrome c [mitochondrion] + 6 H+ [cytoplasm] + 2 H2O [mitochondrion]. 4 ferrocytochrome c[m]+6 H+[m]+oxygen[m]=>4 ferricytochrome c[m]+6 H+[c]+2 H2O[m], encoded by COX11 or COX2 or COX3 or COX5A or COX7 or COX8 or COX9 or KLMA_40511 or KLMA_60198 or KLMA_90009 or SHY1.
- 2 ferricytochrome c [mitochondrion] + 1.5 H+ [mitochondrion] + ubiquinol-6 [mitochondrion] -> 2 ferrocytochrome c [mitochondrion] + 1.5 H+ [cytoplasm] + ubiquinone-6 [mitochondrion]. 2 ferricytochrome c[m]+1.5 H+[m]+ubiquinol-6[m]=>2 ferrocytochrome c[m]+1.5 H+[c]+ubiquinone-6[m], encoded by COB or CYT1.